Cardiolipin Biosynthesis CL(12:0/17:0/i-24:0/25:0) (SMP0265472)

Organism: Mus musculus
Category: Metabolite Pathway / Metabolic

Summary
Cardiolipin (CL) is an important component of the inner mitochondrial membrane where it constitutes about 20% of the total lipid composition. It is essential for the optimal function of numerous enzymes that are involved in mitochondrial energy metabolism (Wikipedia). Cardiolipin biosynthesis occurs mainly in the mitochondria, but there also exists an alternative synthesis route for CDP-diacylglycerol that takes place in the endoplasmic reticulum. This second route may supplement this pathway. All membrane-localized enzymes are coloured dark green in the image. First, dihydroxyacetone phosphate (or glycerone phosphate) from glycolysis is used by the cytosolic enzyme glycerol-3-phosphate dehydrogenase [NAD(+)] to synthesize sn-glycerol 3-phosphate. Second, the mitochondrial outer membrane enzyme glycerol-3-phosphate acyltransferase esterifies an acyl-group to the sn-1 position of sn-glycerol 3-phosphate to form 1-acyl-sn-glycerol 3-phosphate (lysophosphatidic acid or LPA). Third, the enzyme 1-acyl-sn-glycerol-3-phosphate acyltransferase converts LPA into phosphatidic acid (PA or 1,2-diacyl-sn-glycerol 3-phosphate) by esterifying an acyl-group to the sn-2 position of the glycerol backbone. PA is then transferred to the inner mitochondrial membrane to continue cardiolipin synthesis. Fourth, magnesium-dependent phosphatidate cytidylyltransferase catalyzes the conversion of PA into CDP-diacylglycerol. Fifth, CDP-diacylglycerol--glycerol-3-phosphate 3-phosphatidyltransferase synthesizes phosphatidylglycerophosphate (PGP). Sixth, phosphatidylglycerophosphatase and protein-tyrosine phosphatase dephosphorylates PGP to form phosphatidylglycerol (PG). Last, cardiolipin synthase catalyzes the synthesis of cardiolipin by transferring a phosphatidyl group from a second CDP-diacylglycerol to PG. It requires a divalent metal cation cofactor.

References
PMID 3027100, PMID 3755721, PMID 3015943, PMID 1721057, PMID 16682971, PMID 16141072